Lactobacillus brevis strain TMW 1.2108 (Tjmoutinho/Lactobacillus): Fructose and mannose metabolism
Organism: Levilactobacillus brevis
5 reactions and 5 genes.
The model file names no subsystems; reactions are grouped by the subsystem or pathway that their identifiers have in BiGG, VMH, KEGG or MetaCyc, so a group may be only a fragment of its pathway.

1. ATP:D-glyceraldehyde 3-phosphotransferase (rxn00780_c), EC 2.7.1.28
   ATP + D-Glyceraldehyde <-> ADP + H+ + Glyceraldehyde3-phosphate  (cytosol)
   Genes: 1580__SBML_DOTwSBML_DOT__peg_._498

2. D-Glucitol:NAD+ 2-oxidoreductase (rxn00634_c), EC 1.1.1.124, 1.1.1.138, 1.1.1.14
   NAD + Sorbitol <-> NADH + H+ + D-Fructose  (cytosol)
   Genes: 1580__SBML_DOTwSBML_DOT__peg_._2418

3. ATP:D-fructose 1-phosphotransferase (rxn00627_c), EC 2.7.1.3
   ATP + D-Fructose <-> ADP + H+ + D-fructose-1-phosphate  (cytosol)
   Genes: 1580__SBML_DOTwSBML_DOT__peg_._1979

4. ATP:D-fructose-1-phosphate 6-phosphotransferase (rxn01492_c), EC 2.7.1.56
   ATP + D-fructose-1-phosphate <-> ADP + H+ + D-fructose-1,6-bisphosphate  (cytosol)
   Genes: 1580__SBML_DOTwSBML_DOT__peg_._2125

5. L-Rhamnulose-1-phosphate lactaldehyde-lyase (rxn01621_c), EC 4.1.2.19
   L-Rhamnulose 1-phosphate <-> Glycerone-phosphate + L-Lactaldehyde  (cytosol)
   Genes: 1580__SBML_DOTwSBML_DOT__peg_._571

Genes: 1580__SBML_DOTwSBML_DOT__peg_._498, 1580__SBML_DOTwSBML_DOT__peg_._2125, 1580__SBML_DOTwSBML_DOT__peg_._1979, 1580__SBML_DOTwSBML_DOT__peg_._2418, 1580__SBML_DOTwSBML_DOT__peg_._571